A KEGG organism pathway
Organism: Leptospira interrogans serovar Lai IPAV (Prokaryotes > Bacteria > Spirochaetota > Leptospira) (part 1 of 2)
Genes are placed on KEGG's reference pathway by orthology. The organism may not use every step.

Reaction sequence 1:
(1) Pyruvate <=> (S)-2-Acetolactate. (S)-2-Acetolactate + CO2 <=> 2 Pyruvate (R00226, EC 2.2.1.6). Catalysed by acetolactate synthase I/II/III large subunit: ilvB (LIF_A0708), ilvB (LIF_A2102); acetolactate synthase I/III small subunit: ilvH (LIF_A2101).
(2) (S)-2-Acetolactate <=> 3-Hydroxy-3-methyl-2-oxobutanoic acid (R05071, EC 1.1.1.86). Catalysed by ketol-acid reductoisomerase: ilvC (LIF_A3384).
(3) 3-Hydroxy-3-methyl-2-oxobutanoic acid <=> (R)-2,3-Dihydroxy-3-methylbutanoate. (R)-2,3-Dihydroxy-3-methylbutanoate + NADP+ <=> 3-Hydroxy-3-methyl-2-oxobutanoic acid + NADPH + H+ (R04440, EC 1.1.1.86). Catalysed by ketol-acid reductoisomerase: ilvC.
* Alternative to steps 2-3: (S)-2-Acetolactate => (R)-2,3-Dihydroxy-3-methylbutanoate. (R)-2,3-Dihydroxy-3-methylbutanoate + NADP+ <=> (S)-2-Acetolactate + NADPH + H+ (R04439, EC 1.1.1.86). Catalysed by ketol-acid reductoisomerase: ilvC.
(4) (R)-2,3-Dihydroxy-3-methylbutanoate <=> 3-Methyl-2-oxobutanoic acid. (R)-2,3-Dihydroxy-3-methylbutanoate <=> 3-Methyl-2-oxobutanoic acid + H2O (R04441, EC 4.2.1.9). Catalysed by dihydroxy-acid dehydratase: ilvD (LIF_A2407).
(5) 3-Methyl-2-oxobutanoic acid <=> L-Valine. L-Valine + 2-Oxoglutarate <=> 3-Methyl-2-oxobutanoic acid + L-Glutamate (R01214, EC 2.6.1.42). Catalysed by branched-chain amino acid aminotransferase: ilvE (LIF_A3481).
(6) New starting compound: 2-Oxobutanoate <=> (S)-2-Aceto-2-hydroxybutanoate. Pyruvate + 2-Oxobutanoate <=> (S)-2-Aceto-2-hydroxybutanoate + CO2 (R08648, EC 2.2.1.6). Catalysed by acetolactate synthase I/II/III large subunit: ilvB; acetolactate synthase I/III small subunit: ilvH.
(7) (S)-2-Aceto-2-hydroxybutanoate <=> (R)-3-Hydroxy-3-methyl-2-oxopentanoate (R05069, EC 1.1.1.86). Catalysed by ketol-acid reductoisomerase: ilvC.
(8) (R)-3-Hydroxy-3-methyl-2-oxopentanoate <=> (R)-2,3-Dihydroxy-3-methylpentanoate. (R)-2,3-Dihydroxy-3-methylpentanoate + NADP+ <=> (R)-3-Hydroxy-3-methyl-2-oxopentanoate + NADPH + H+ (R05068, EC 1.1.1.86). Catalysed by ketol-acid reductoisomerase: ilvC.
(9) (R)-2,3-Dihydroxy-3-methylpentanoate <=> (S)-3-Methyl-2-oxopentanoic acid. (R)-2,3-Dihydroxy-3-methylpentanoate <=> (S)-3-Methyl-2-oxopentanoic acid + H2O (R05070, EC 4.2.1.9). Catalysed by dihydroxy-acid dehydratase: ilvD.
(10) (S)-3-Methyl-2-oxopentanoic acid <=> L-Isoleucine. L-Isoleucine + 2-Oxoglutarate <=> (S)-3-Methyl-2-oxopentanoic acid + L-Glutamate (R02199, EC 2.6.1.42). Catalysed by branched-chain amino acid aminotransferase: ilvE.

Reaction sequence 2:
(1) L-Aspartate <=> 4-Phospho-L-aspartate. ATP + L-Aspartate <=> ADP + 4-Phospho-L-aspartate (R00480, EC 2.7.2.4). Catalysed by aspartate kinase: lysC (LIF_A0562).
(2) 4-Phospho-L-aspartate <=> L-Aspartate 4-semialdehyde. L-Aspartate 4-semialdehyde + Orthophosphate + NADP+ <=> 4-Phospho-L-aspartate + NADPH + H+ (R02291, EC 1.2.1.11). Catalysed by aspartate-semialdehyde dehydrogenase: asd (LIF_B283).
(3) L-Aspartate 4-semialdehyde <=> (2S,4S)-4-Hydroxy-2,3,4,5-tetrahydrodipicolinate. L-Aspartate 4-semialdehyde + Pyruvate <=> (2S,4S)-4-Hydroxy-2,3,4,5-tetrahydrodipicolinate + H2O (R10147, EC 4.3.3.7). Catalysed by 4-hydroxy-tetrahydrodipicolinate synthase: dapA (LIF_A2653).
(4) (2S,4S)-4-Hydroxy-2,3,4,5-tetrahydrodipicolinate <=> 2,3,4,5-Tetrahydrodipicolinate. 2,3,4,5-Tetrahydrodipicolinate + NAD+ + H2O <=> (2S,4S)-4-Hydroxy-2,3,4,5-tetrahydrodipicolinate + NADH + H+ (R04198, EC 1.17.1.8). Catalysed by 4-hydroxy-tetrahydrodipicolinate reductase: dapB (LIF_A2652). Alternatively: 2,3,4,5-Tetrahydrodipicolinate + NADP+ + H2O <=> (2S,4S)-4-Hydroxy-2,3,4,5-tetrahydrodipicolinate + NADPH + H+ (R04199, EC 1.17.1.8). Catalysed by 4-hydroxy-tetrahydrodipicolinate reductase: dapB.
(5) 2,3,4,5-Tetrahydrodipicolinate <=> LL-2,6-Diaminoheptanedioate. LL-2,6-Diaminoheptanedioate + 2-Oxoglutarate <=> 2,3,4,5-Tetrahydrodipicolinate + L-Glutamate + H2O (R07613, EC 2.6.1.83). Catalysed by LL-diaminopimelate aminotransferase: LIF_A0633.
(6) LL-2,6-Diaminoheptanedioate <=> meso-2,6-Diaminoheptanedioate (R02735, EC 5.1.1.7). Catalysed by diaminopimelate epimerase: dapF (LIF_A0073).
(7) meso-2,6-Diaminoheptanedioate <=> L-Lysine. meso-2,6-Diaminoheptanedioate <=> L-Lysine + CO2 (R00451, EC 4.1.1.20). Catalysed by diaminopimelate decarboxylase: lysA (LIF_A0847).

Reaction sequence 3:
(1) Chorismate <=> Anthranilate. Chorismate + Ammonia <=> Anthranilate + Pyruvate + H2O (R00985, EC 4.1.3.27). Catalysed by anthranilate synthase component I: trpE (LIF_A2917); anthranilate synthase component II: pabA (LIF_A2918). Alternatively: Chorismate + L-Glutamine <=> Anthranilate + Pyruvate + L-Glutamate (R00986, EC 4.1.3.27). Catalysed by anthranilate synthase component I: trpE; anthranilate synthase component II: pabA.
(2) Anthranilate <=> N-(5-Phospho-D-ribosyl)anthranilate. N-(5-Phospho-D-ribosyl)anthranilate + Diphosphate <=> Anthranilate + 5-Phospho-alpha-D-ribose 1-diphosphate (R01073, EC 2.4.2.18). Catalysed by anthranilate phosphoribosyltransferase: trpD (LIF_A0927).
(3) N-(5-Phospho-D-ribosyl)anthranilate <=> 1-(2-Carboxyphenylamino)-1-deoxy-D-ribulose 5-phosphate (R03509, EC 5.3.1.24). Catalysed by phosphoribosylanthranilate isomerase: trpF (LIF_A1746).
(4) 1-(2-Carboxyphenylamino)-1-deoxy-D-ribulose 5-phosphate <=> Indoleglycerol phosphate. 1-(2-Carboxyphenylamino)-1-deoxy-D-ribulose 5-phosphate <=> Indoleglycerol phosphate + CO2 + H2O (R03508, EC 4.1.1.48). Catalysed by indole-3-glycerol phosphate synthase: trpC (LIF_A0688).
(5) Indoleglycerol phosphate <=> L-Tryptophan. L-Serine + Indoleglycerol phosphate <=> L-Tryptophan + D-Glyceraldehyde 3-phosphate + H2O (R02722, EC 4.2.1.20). Catalysed by tryptophan synthase alpha chain: trpA (LIF_A2636); tryptophan synthase beta chain: trpB (LIF_A2637).

Reaction sequence 4:
(1) L-Aspartate <=> 4-Phospho-L-aspartate. Reaction R00480 (lysC), as in step 1 of reaction sequence 2.
(2) 4-Phospho-L-aspartate <=> L-Aspartate 4-semialdehyde. Reaction R02291 (asd), as in step 2 of reaction sequence 2.
(3) L-Aspartate 4-semialdehyde <=> L-Homoserine. L-Homoserine + NAD+ <=> L-Aspartate 4-semialdehyde + NADH + H+ (R01773, EC 1.1.1.3). Catalysed by homoserine dehydrogenase: thrA (LIF_A2926). Alternatively: L-Homoserine + NADP+ <=> L-Aspartate 4-semialdehyde + NADPH + H+ (R01775, EC 1.1.1.3). Catalysed by homoserine dehydrogenase: thrA.
(4) L-Homoserine <=> O-Phospho-L-homoserine. ATP + L-Homoserine <=> ADP + O-Phospho-L-homoserine (R01771, EC 2.7.1.39). Catalysed by homoserine kinase: thrB (LIF_A1734).
(5) O-Phospho-L-homoserine <=> L-Threonine. O-Phospho-L-homoserine + H2O <=> L-Threonine + Orthophosphate (R01466, EC 4.2.3.1). Catalysed by threonine synthase: thrC (LIF_A3005).

Reaction sequence 5:
(1) L-Valine <=> 3-Methyl-2-oxobutanoic acid. Reaction R01214 (ilvE), as in step 5 of reaction sequence 1.
(2) 3-Methyl-2-oxobutanoic acid <=> 2-Dehydropantoate. 5,10-Methylenetetrahydrofolate + 3-Methyl-2-oxobutanoic acid + H2O <=> Tetrahydrofolate + 2-Dehydropantoate (R01226, EC 2.1.2.11). Catalysed by 3-methyl-2-oxobutanoate hydroxymethyltransferase: panB (LIF_A3163).
(3) 2-Dehydropantoate <=> (R)-Pantoate. (R)-Pantoate + NADP+ <=> 2-Dehydropantoate + NADPH + H+ (R02472, EC 1.1.1.169). Catalysed by 2-dehydropantoate 2-reductase: apbA (LIF_A1786), apbA (LIF_A2903).
(4) New starting compound: L-Aspartate <=> beta-Alanine. L-Aspartate <=> beta-Alanine + CO2 (R00489, EC 4.1.1.11). Catalysed by aspartate 1-decarboxylase: panD (LIF_A1398).
(5) (R)-Pantoate + beta-Alanine <=> Pantothenate. ATP + (R)-Pantoate + beta-Alanine <=> AMP + Diphosphate + Pantothenate (R02473, EC 6.3.2.1). Catalysed by pantoate--beta-alanine ligase: panC (LIF_A2059).

Reaction sequence 6:
(1) 3-Methyl-2-oxobutanoic acid + Acetyl-CoA <=> alpha-Isopropylmalate. alpha-Isopropylmalate + CoA <=> Acetyl-CoA + 3-Methyl-2-oxobutanoic acid + H2O (R01213, EC 2.3.3.13). Catalysed by 2-isopropylmalate synthase: leuA (LIF_A0401), leuA (LIF_A1795).
(2) alpha-Isopropylmalate <=> (2R,3S)-3-Isopropylmalate. alpha-Isopropylmalate <=> 2-Isopropylmaleate + H2O (R03968, EC 4.2.1.33). Catalysed by 3-isopropylmalate/(R)-2-methylmalate dehydratase large subunit: leuC (LIF_A1698); 3-isopropylmalate/(R)-2-methylmalate dehydratase small subunit: leuD (LIF_A1699). Then: (2R,3S)-3-Isopropylmalate <=> 2-Isopropylmaleate + H2O (R04001, EC 4.2.1.33). Catalysed by 3-isopropylmalate/(R)-2-methylmalate dehydratase large subunit: leuC; 3-isopropylmalate/(R)-2-methylmalate dehydratase small subunit: leuD.
(3) (2R,3S)-3-Isopropylmalate => 4-Methyl-2-oxopentanoate. (2R,3S)-3-Isopropylmalate + NAD+ <=> (2S)-2-Isopropyl-3-oxosuccinate + NADH + H+ (R04426, EC 1.1.1.85). Catalysed by 3-isopropylmalate dehydrogenase: leuB (LIF_A1750). Then: 4-Methyl-2-oxopentanoate + CO2 <=> (2S)-2-Isopropyl-3-oxosuccinate (R01652). Non-enzymatic.

Reaction sequence 7:
(1) D-Glucose 1-phosphate <=> dTDP-glucose. dTTP + D-Glucose 1-phosphate <=> Diphosphate + dTDP-glucose (R02328, EC 2.7.7.24). Catalysed by glucose-1-phosphate thymidylyltransferase: rfbA (LIF_A1347), LIF_A3044.
(2) dTDP-glucose <=> dTDP-4-oxo-6-deoxy-D-glucose. dTDP-glucose <=> dTDP-4-oxo-6-deoxy-D-glucose + H2O (R06513, EC 4.2.1.46). Catalysed by dTDP-glucose 4,6-dehydratase: rfbB (LIF_A1346).
(3) dTDP-4-oxo-6-deoxy-D-glucose <=> dTDP-4-dehydro-beta-L-rhamnose (R06514, EC 5.1.3.13). Catalysed by dTDP-4-dehydrorhamnose 3,5-epimerase: LIF_A1319, rfbC (LIF_A1344).
(4) dTDP-4-dehydro-beta-L-rhamnose <=> dTDP-L-rhamnose. dTDP-L-rhamnose + NADP+ <=> dTDP-4-dehydro-beta-L-rhamnose + NADPH + H+ (R02777, EC 1.1.1.133). Catalysed by dTDP-4-dehydrorhamnose reductase: rfbD (LIF_A1345).

Reaction sequence 8:
(1) L-Serine <=> O-Acetyl-L-serine. L-Serine + Acetyl-CoA <=> O-Acetyl-L-serine + CoA (R00586, EC 2.3.1.30). Catalysed by serine O-acetyltransferase: cysE (LIF_A0055), cysE (LIF_A1464).
(2) O-Acetyl-L-serine + Hydrogen sulfide <=> L-Cysteine. O-Acetyl-L-serine + Hydrogen sulfide <=> L-Cysteine + Acetate (R00897, EC 2.5.1.47). Catalysed by cysteine synthase: cysK (LIF_A1391).

Reaction sequence 9 (genes listed for only part of it):
(1) 5-Phospho-alpha-D-ribose 1-diphosphate <=> 1-(5-Phospho-D-ribosyl)-ATP. 1-(5-Phospho-D-ribosyl)-ATP + Diphosphate <=> ATP + 5-Phospho-alpha-D-ribose 1-diphosphate (R01071, EC 2.4.2.17). Catalysed by ATP phosphoribosyltransferase: hisG (LIF_A1025); ATP phosphoribosyltransferase regulatory subunit: LIF_A0902.
(2) 1-(5-Phospho-D-ribosyl)-ATP <=> Phosphoribosyl-AMP. 1-(5-Phospho-D-ribosyl)-ATP + H2O <=> Phosphoribosyl-AMP + Diphosphate (R04035, EC 3.6.1.31). Catalysed by phosphoribosyl-ATP pyrophosphohydrolase: hisI (LIF_B063).
(3) Phosphoribosyl-AMP <=> 5-(5-Phospho-D-ribosylaminoformimino)-1-(5-phosphoribosyl)-imidazole-4-carboxamide. Phosphoribosyl-AMP + H2O <=> 5-(5-Phospho-D-ribosylaminoformimino)-1-(5-phosphoribosyl)-imidazole-4-carboxamide (R04037, EC 3.5.4.19). Catalysed by phosphoribosyl-AMP cyclohydrolase: hisI (LIF_A0454).
(4) 5-(5-Phospho-D-ribosylaminoformimino)-1-(5-phosphoribosyl)-imidazole-4-carboxamide <=> N-(5'-Phospho-D-1'-ribulosylformimino)-5-amino-1-(5''-phospho-D-ribosyl)-4-imidazolecarboxamide (R04640, EC 5.3.1.16). Catalysed by phosphoribosylformimino-5-aminoimidazole carboxamide ribotide isomerase: hisA (LIF_A0114).
(5) N-(5'-Phospho-D-1'-ribulosylformimino)-5-amino-1-(5''-phospho-D-ribosyl)-4-imidazolecarboxamide <=> D-erythro-1-(Imidazol-4-yl)glycerol 3-phosphate. N-(5'-Phospho-D-1'-ribulosylformimino)-5-amino-1-(5''-phospho-D-ribosyl)-4-imidazolecarboxamide + L-Glutamine <=> D-erythro-1-(Imidazol-4-yl)glycerol 3-phosphate + 1-(5'-Phosphoribosyl)-5-amino-4-imidazolecarboxamide + L-Glutamate (R04558, EC 4.3.2.10). Catalysed by imidazole glycerol-phosphate synthase subunit HisF: hisF (LIF_A2051); imidazole glycerol-phosphate synthase subunit HisH: hisH (LIF_A0113).
(6) D-erythro-1-(Imidazol-4-yl)glycerol 3-phosphate <=> 3-(Imidazol-4-yl)-2-oxopropyl phosphate. D-erythro-1-(Imidazol-4-yl)glycerol 3-phosphate <=> 3-(Imidazol-4-yl)-2-oxopropyl phosphate + H2O (R03457, EC 4.2.1.19). Catalysed by imidazoleglycerol-phosphate dehydratase: hisB (LIF_A0112).
(7) 3-(Imidazol-4-yl)-2-oxopropyl phosphate <=> L-Histidinol phosphate. L-Histidinol phosphate + 2-Oxoglutarate <=> 3-(Imidazol-4-yl)-2-oxopropyl phosphate + L-Glutamate (R03243, EC 2.6.1.9). Catalysed by histidinol-phosphate aminotransferase: hisC (LIF_A0957).
(8) L-Histidinol phosphate <=> L-Histidinol. Reaction R03013. No gene is listed for this step.
(9) L-Histidinol <=> L-Histidinal. L-Histidinol + NAD+ <=> L-Histidinal + NADH + H+ (R03012, EC 1.1.1.23). Catalysed by histidinol dehydrogenase: hisD (LIF_A2060).
(10) L-Histidinal <=> L-Histidine. L-Histidinal + H2O + NAD+ <=> L-Histidine + NADH + H+ (R01163, EC 1.1.1.23). Catalysed by histidinol dehydrogenase: hisD.

Reaction sequence 10 (genes listed for only part of it):
(1) GTP <=> 2,5-Diamino-6-(5-phospho-D-ribosylamino)pyrimidin-4(3H)-one. GTP + 4 H2O <=> Formate + 2,5-Diamino-6-(5-phospho-D-ribosylamino)pyrimidin-4(3H)-one + 2 Orthophosphate (R00425, EC 3.5.4.25). Catalysed by 3,4-dihydroxy 2-butanone 4-phosphate synthase / GTP cyclohydrolase II: ribB (LIF_A0934).
(2) 2,5-Diamino-6-(5-phospho-D-ribosylamino)pyrimidin-4(3H)-one <=> 5-Amino-6-(5'-phosphoribosylamino)uracil. 2,5-Diamino-6-(5-phospho-D-ribosylamino)pyrimidin-4(3H)-one + H2O <=> 5-Amino-6-(5'-phosphoribosylamino)uracil + Ammonia (R03459, EC 3.5.4.26). Catalysed by diaminohydroxyphosphoribosylaminopyrimidine deaminase / 5-amino-6-(5-phosphoribosylamino)uracil reductase: LIF_A0932.
(3) 5-Amino-6-(5'-phosphoribosylamino)uracil <=> 5-Amino-6-(5'-phospho-D-ribitylamino)uracil. 5-Amino-6-(5'-phospho-D-ribitylamino)uracil + NADP+ <=> 5-Amino-6-(5'-phosphoribosylamino)uracil + NADPH + H+ (R03458, EC 1.1.1.193). Catalysed by diaminohydroxyphosphoribosylaminopyrimidine deaminase / 5-amino-6-(5-phosphoribosylamino)uracil reductase: LIF_A0932.
(4) 5-Amino-6-(5'-phospho-D-ribitylamino)uracil <=> 5-Amino-6-(1-D-ribitylamino)uracil. Reaction R07280. No gene is listed for this step.
(5) New starting compound: D-Ribulose 5-phosphate <=> L-3,4-Dihydroxybutan-2-one 4-phosphate. D-Ribulose 5-phosphate <=> L-3,4-Dihydroxybutan-2-one 4-phosphate + Formate (R07281, EC 4.1.99.12). Catalysed by 3,4-dihydroxy 2-butanone 4-phosphate synthase / GTP cyclohydrolase II: ribB.
(6) 5-Amino-6-(1-D-ribitylamino)uracil + L-3,4-Dihydroxybutan-2-one 4-phosphate <=> 6,7-Dimethyl-8-(D-ribityl)lumazine. 5-Amino-6-(1-D-ribitylamino)uracil + L-3,4-Dihydroxybutan-2-one 4-phosphate <=> 6,7-Dimethyl-8-(D-ribityl)lumazine + 2 H2O + Orthophosphate (R04457, EC 2.5.1.78). Catalysed by 6,7-dimethyl-8-ribityllumazine synthase: ribH (LIF_A0396).
(7) 6,7-Dimethyl-8-(D-ribityl)lumazine <=> Riboflavin. 2 6,7-Dimethyl-8-(D-ribityl)lumazine <=> Riboflavin + 5-Amino-6-(1-D-ribitylamino)uracil (R00066, EC 2.5.1.9). Catalysed by riboflavin synthase: ribC (LIF_A0933).
(8) Riboflavin <=> FMN. ATP + Riboflavin <=> ADP + FMN (R00549, EC 2.7.1.26). Catalysed by riboflavin kinase / FMN adenylyltransferase: ribF (LIF_A2765).
(9) FMN <=> FAD. ATP + FMN <=> Diphosphate + FAD (R00161, EC 2.7.7.2). Catalysed by riboflavin kinase / FMN adenylyltransferase: ribF.

Reaction sequence 11 (genes listed for only part of it):
(1) L-Glutamate <=> L-Glutamyl-tRNA(Glu). Reaction R05578. No gene is listed for this step.
(2) L-Glutamyl-tRNA(Glu) <=> (S)-4-Amino-5-oxopentanoate. L-Glutamyl-tRNA(Glu) + NADPH + H+ <=> (S)-4-Amino-5-oxopentanoate + tRNA(Glu) + NADP+ (R04109, EC 1.2.1.70). Catalysed by glutamyl-tRNA reductase: LIF_B005.
(3) (S)-4-Amino-5-oxopentanoate <=> 5-Aminolevulinate. 5-Aminolevulinate <=> (S)-4-Amino-5-oxopentanoate (R02272, EC 5.4.3.8). Catalysed by glutamate-1-semialdehyde 2,1-aminomutase: hemL (LIF_B008).
(4) 5-Aminolevulinate <=> Porphobilinogen. 2 5-Aminolevulinate <=> Porphobilinogen + 2 H2O (R00036, EC 4.2.1.24). Catalysed by porphobilinogen synthase: hemB (LIF_B007).
(5) Porphobilinogen <=> Hydroxymethylbilane. 4 Porphobilinogen + H2O <=> Hydroxymethylbilane + 4 Ammonia (R00084, EC 2.5.1.61). Catalysed by hydroxymethylbilane synthase: hemC (LIF_B006).
(6) Hydroxymethylbilane <=> Uroporphyrinogen III. Reaction R03165. No gene is listed for this step.
(7) Uroporphyrinogen III <=> Coproporphyrinogen III. Uroporphyrinogen III <=> Coproporphyrinogen III + 4 CO2 (R03197, EC 4.1.1.37). Catalysed by uroporphyrinogen decarboxylase: hemE (LIF_B011).
(8) Coproporphyrinogen III <=> Protoporphyrinogen IX. Coproporphyrinogen III + 2 S-Adenosyl-L-methionine <=> Protoporphyrinogen IX + 2 CO2 + 2 L-Methionine + 2 5'-Deoxyadenosine (R06895, EC 1.3.98.3). Catalysed by oxygen-independent coproporphyrinogen III oxidase: hemN (LIF_B012).
(9) Protoporphyrinogen IX <=> Protoporphyrin. Protoporphyrinogen IX + 3 Oxygen <=> Protoporphyrin + 3 Hydrogen peroxide (R03222, EC 1.3.3.4). Catalysed by protoporphyrinogen/coproporphyrinogen III oxidase: LIF_B014.
(10) Protoporphyrin <=> Heme. Protoporphyrin + Fe2+ <=> Heme + 2 H+ (R00310, EC 4.98.1.1). Catalysed by protoporphyrin/coproporphyrin ferrochelatase: hemH (LIF_B017).

Reaction sequence 12 (genes listed for only part of it):
(1) D-Glyceraldehyde 3-phosphate + Pyruvate <=> 1-Deoxy-D-xylulose 5-phosphate. Pyruvate + D-Glyceraldehyde 3-phosphate <=> 1-Deoxy-D-xylulose 5-phosphate + CO2 (R05636, EC 2.2.1.7). Catalysed by 1-deoxy-D-xylulose-5-phosphate synthase: dxs (LIF_A2632).
(2) 1-Deoxy-D-xylulose 5-phosphate <=> 2-C-Methyl-D-erythritol 4-phosphate. 2-C-Methyl-D-erythritol 4-phosphate + NADP+ <=> 1-Deoxy-D-xylulose 5-phosphate + NADPH + H+ (R05688, EC 1.1.1.267). Catalysed by 1-deoxy-D-xylulose-5-phosphate reductoisomerase: dxr (LIF_A2640).
(3) 2-C-Methyl-D-erythritol 4-phosphate <=> 4-(Cytidine 5'-diphospho)-2-C-methyl-D-erythritol. Reaction R05633. No gene is listed for this step.
(4) 4-(Cytidine 5'-diphospho)-2-C-methyl-D-erythritol <=> 2-Phospho-4-(cytidine 5'-diphospho)-2-C-methyl-D-erythritol. 4-(Cytidine 5'-diphospho)-2-C-methyl-D-erythritol + ATP <=> 2-Phospho-4-(cytidine 5'-diphospho)-2-C-methyl-D-erythritol + ADP (R05634, EC 2.7.1.148). Catalysed by 4-diphosphocytidyl-2-C-methyl-D-erythritol kinase: ispE (LIF_A3061).
(5) 2-Phospho-4-(cytidine 5'-diphospho)-2-C-methyl-D-erythritol <=> 2-C-Methyl-D-erythritol 2,4-cyclodiphosphate. 2-Phospho-4-(cytidine 5'-diphospho)-2-C-methyl-D-erythritol <=> 2-C-Methyl-D-erythritol 2,4-cyclodiphosphate + CMP (R05637, EC 4.6.1.12). Catalysed by 2-C-methyl-D-erythritol 2,4-cyclodiphosphate synthase: ispF (LIF_A2888).
(6) 2-C-Methyl-D-erythritol 2,4-cyclodiphosphate <=> 1-Hydroxy-2-methyl-2-butenyl 4-diphosphate. 2-C-Methyl-D-erythritol 2,4-cyclodiphosphate + 2 Reduced ferredoxin <=> 1-Hydroxy-2-methyl-2-butenyl 4-diphosphate + H2O + 2 Oxidized ferredoxin (R08689, EC 1.17.7.1). Catalysed by (E)-4-hydroxy-3-methylbut-2-enyl-diphosphate synthase: gcpE (LIF_A2546). Alternatively: 1-Hydroxy-2-methyl-2-butenyl 4-diphosphate + H2O + Oxidized flavodoxin <=> 2-C-Methyl-D-erythritol 2,4-cyclodiphosphate + Reduced flavodoxin (R10859, EC 1.17.7.3). Catalysed by (E)-4-hydroxy-3-methylbut-2-enyl-diphosphate synthase: gcpE.
(7) 1-Hydroxy-2-methyl-2-butenyl 4-diphosphate <=> Isopentenyl diphosphate. 1-Hydroxy-2-methyl-2-butenyl 4-diphosphate + 2 Reduced ferredoxin + 2 H+ <=> Isopentenyl diphosphate + 2 Oxidized ferredoxin + H2O (R05884, EC 1.17.7.4). Catalysed by 4-hydroxy-3-methylbut-2-en-1-yl diphosphate reductase: lytB (LIF_A1981).
(8) Isopentenyl diphosphate <=> Dimethylallyl diphosphate. Reaction R01123. No gene is listed for this step.

Reaction sequence 13 (genes listed for only part of it):
(1) Phosphoenolpyruvate + D-Erythrose 4-phosphate <=> 2-Dehydro-3-deoxy-D-arabino-heptonate 7-phosphate. Phosphoenolpyruvate + D-Erythrose 4-phosphate + H2O <=> 2-Dehydro-3-deoxy-D-arabino-heptonate 7-phosphate + Orthophosphate (R01826, EC 2.5.1.54). Catalysed by 3-deoxy-7-phosphoheptulonate synthase: LIF_A3162.
(2) 2-Dehydro-3-deoxy-D-arabino-heptonate 7-phosphate <=> 3-Dehydroquinate. 2-Dehydro-3-deoxy-D-arabino-heptonate 7-phosphate <=> 3-Dehydroquinate + Orthophosphate (R03083, EC 4.2.3.4). Catalysed by 3-dehydroquinate synthase: aroB (LIF_B069).
(3) 3-Dehydroquinate <=> 3-Dehydroshikimate. 3-Dehydroquinate <=> 3-Dehydroshikimate + H2O (R03084, EC 4.2.1.10). Catalysed by 3-dehydroquinate dehydratase I: aroD (LIF_A0039).
(4) 3-Dehydroshikimate <=> Shikimate. Reaction R02413. No gene is listed for this step.
(5) Shikimate <=> Shikimate 3-phosphate. ATP + Shikimate <=> ADP + Shikimate 3-phosphate (R02412, EC 2.7.1.71). Catalysed by shikimate kinase: aroK (LIF_B101).
(6) Shikimate 3-phosphate <=> 5-O-(1-Carboxyvinyl)-3-phosphoshikimate. Phosphoenolpyruvate + Shikimate 3-phosphate <=> Orthophosphate + 5-O-(1-Carboxyvinyl)-3-phosphoshikimate (R03460, EC 2.5.1.19). Catalysed by 3-phosphoshikimate 1-carboxyvinyltransferase: aroA (LIF_A1021).
(7) 5-O-(1-Carboxyvinyl)-3-phosphoshikimate <=> Chorismate. 5-O-(1-Carboxyvinyl)-3-phosphoshikimate <=> Chorismate + Orthophosphate (R01714, EC 4.2.3.5). Catalysed by chorismate synthase: aroC (LIF_A0141).

Reaction sequence 14 (genes listed for only part of it):
(1) L-Glutamyl-tRNA(Glu) <=> (S)-4-Amino-5-oxopentanoate. Reaction R04109 (LIF_B005), as in step 2 of reaction sequence 11.
(2) (S)-4-Amino-5-oxopentanoate <=> 5-Aminolevulinate. Reaction R02272 (hemL), as in step 3 of reaction sequence 11.
(3) 5-Aminolevulinate <=> Porphobilinogen. Reaction R00036 (hemB), as in step 4 of reaction sequence 11.
(4) Porphobilinogen <=> Hydroxymethylbilane. Reaction R00084 (hemC), as in step 5 of reaction sequence 11.
(5) Hydroxymethylbilane <=> Uroporphyrinogen III. Reaction R03165. No gene is listed for this step.
(6) Uroporphyrinogen III <=> Precorrin 2. 2 S-Adenosyl-L-methionine + Uroporphyrinogen III <=> 2 S-Adenosyl-L-homocysteine + Precorrin 2 (R03194, EC 2.1.1.107). Catalysed by uroporphyrin-III C-methyltransferase: LIF_A3365.
(7) Precorrin 2 <=> Sirohydrochlorin. Precorrin 2 + NAD+ <=> Sirohydrochlorin + NADH + H+ (R03947, EC 1.3.1.76). Catalysed by precorrin-2 dehydrogenase: cysG (LIF_A3364).
(8) Sirohydrochlorin <=> Siroheme. Reaction R02864. No gene is listed for this step.

Reaction sequence 15 (genes listed for only part of it):
(1) Ammonia <=> L-Glutamine. ATP + L-Glutamate + Ammonia <=> ADP + Orthophosphate + L-Glutamine (R00253, EC 6.3.1.2). Catalysed by glutamine synthetase: glnA (LIF_A1058).
(2) L-Glutamine <=> Carbamoyl phosphate. 2 ATP + L-Glutamine + HCO3- + H2O <=> 2 ADP + Orthophosphate + L-Glutamate + Carbamoyl phosphate (R00575, EC 6.3.5.5). Catalysed by carbamoyl-phosphate synthase large subunit: LIF_A0589; carbamoyl-phosphate synthase small subunit: carA (LIF_A1003).
(3) Carbamoyl phosphate <=> L-Citrulline. Carbamoyl phosphate + L-Ornithine <=> Orthophosphate + L-Citrulline (R01398, EC 2.1.3.3). Catalysed by ornithine carbamoyltransferase: argF (LIF_A2314).
(4) L-Citrulline <=> N-(L-Arginino)succinate. ATP + L-Citrulline + L-Aspartate <=> AMP + Diphosphate + N-(L-Arginino)succinate (R01954, EC 6.3.4.5). Catalysed by argininosuccinate synthase: argG (LIF_A3320).
(5) N-(L-Arginino)succinate <=> L-Arginine. N-(L-Arginino)succinate <=> Fumarate + L-Arginine (R01086, EC 4.3.2.1). Catalysed by argininosuccinate lyase: argH (LIF_A1679).
(6) L-Arginine <=> CO2 + Ammonia. Reaction R13308. No gene is listed for this step.

Reaction sequence 16 (genes listed for only part of it):
(1) Acetyl-CoA + Oxaloacetate <=> Citrate. Citrate + CoA <=> Acetyl-CoA + H2O + Oxaloacetate (R00351, EC 2.3.3.1). Catalysed by citrate synthase: gltA (LIF_A0546), gltA (LIF_A0645).
(2) Citrate <=> cis-Aconitate. Citrate <=> cis-Aconitate + H2O (R01325, EC 4.2.1.3). Catalysed by aconitate hydratase A / 2-methylisocitrate dehydratase: acnA (LIF_B261).
(3) cis-Aconitate <=> Isocitrate. Isocitrate <=> cis-Aconitate + H2O (R01900, EC 4.2.1.3). Catalysed by aconitate hydratase A / 2-methylisocitrate dehydratase: acnA.
(4) Isocitrate <=> Glyoxylate. Reaction R00479. No gene is listed for this step.
(5) Acetyl-CoA + Glyoxylate => (S)-Malate. Reaction R00472 or R00473 then R10612. No gene is listed for this step.
(6) (S)-Malate <=> Oxaloacetate. (S)-Malate + NAD+ <=> Oxaloacetate + NADH + H+ (R00342, EC 1.1.1.37). Catalysed by malate dehydrogenase: mdh (LIF_A1738).

Reaction sequence 17:
(1) Dimethylallyl diphosphate + Isopentenyl diphosphate <=> Geranyl diphosphate. Dimethylallyl diphosphate + Isopentenyl diphosphate <=> Diphosphate + Geranyl diphosphate (R01658, EC 2.5.1.1). Catalysed by geranylgeranyl diphosphate synthase, type II: ispA (LIF_A0278).
(2) Geranyl diphosphate + Isopentenyl diphosphate <=> trans,trans-Farnesyl diphosphate. Geranyl diphosphate + Isopentenyl diphosphate <=> Diphosphate + trans,trans-Farnesyl diphosphate (R02003, EC 2.5.1.10). Catalysed by geranylgeranyl diphosphate synthase, type II: ispA.
(3) trans,trans-Farnesyl diphosphate + Isopentenyl diphosphate <=> Geranylgeranyl diphosphate. trans,trans-Farnesyl diphosphate + Isopentenyl diphosphate <=> Diphosphate + Geranylgeranyl diphosphate (R02061, EC 2.5.1.29). Catalysed by geranylgeranyl diphosphate synthase, type II: ispA.

Further reactions:
* 3-Oxo-OPC8-CoA <=> OPC6-CoA. OPC6-CoA + Acetyl-CoA <=> CoA + 3-Oxo-OPC8-CoA (R07891, EC 2.3.1.16). Catalysed by acetyl-CoA acyltransferase: LIF_A2200, LIF_A3278.
* 3-Oxo-OPC6-CoA <=> OPC4-CoA. OPC4-CoA + Acetyl-CoA <=> CoA + 3-Oxo-OPC6-CoA (R07895, EC 2.3.1.16). Catalysed by acetyl-CoA acyltransferase: LIF_A2200, LIF_A3278.
* 3-Oxo-OPC4-CoA <=> (+)-7-Isojasmonic acid CoA. (+)-7-Isojasmonic acid CoA + Acetyl-CoA <=> CoA + 3-Oxo-OPC4-CoA (R07899, EC 2.3.1.16). Catalysed by acetyl-CoA acyltransferase: LIF_A2200, LIF_A3278.
* Acetyl-CoA <=> Acetoacetyl-CoA. 2 Acetyl-CoA <=> CoA + Acetoacetyl-CoA (R00238, EC 2.3.1.16, 2.3.1.9). Catalysed by acetyl-CoA C-acetyltransferase: paaJ (LIF_A0680), paaJ (LIF_A2529), LIF_A3297; acetyl-CoA acyltransferase: LIF_A2200, LIF_A3278.
* trans-Anhydromevalonate 5-phosphate <=> Isopentenyl phosphate. trans-Anhydromevalonate 5-phosphate <=> Isopentenyl phosphate + CO2 (R12895, EC 4.1.1.126). Catalysed by flavin prenyltransferase: ubiX (LIF_A1907).
* 2-Phosphoglycolate <=> Glycolate. 2-Phosphoglycolate + H2O <=> Glycolate + Orthophosphate (R01334, EC 3.1.3.18). Catalysed by phosphoglycolate phosphatase: LIF_A2209.
* Hydrogen peroxide <=> Oxygen. 2 Hydrogen peroxide <=> Oxygen + 2 H2O (R00009, EC 1.11.1.6). Catalysed by catalase: katE (LIF_A1493).
* Glycine <=> L-Serine. 5,10-Methylenetetrahydrofolate + Glycine + H2O <=> Tetrahydrofolate + L-Serine (R00945, EC 2.1.2.1). Catalysed by glycine hydroxymethyltransferase: glyA (LIF_A1127).
* Glycine <=> Ammonia. Glycine + Tetrahydrofolate + NAD+ <=> 5,10-Methylenetetrahydrofolate + Ammonia + CO2 + NADH + H+ (R01221, EC 1.4.1.27). Catalysed by glycine cleavage system P protein (glycine dehydrogenase): gcvP (LIF_A0303); dihydrolipoyl dehydrogenase: lpd (LIF_A0992), lpd (LIF_A2351); glycine cleavage system T protein (aminomethyltransferase): gcvT (LIF_A0305); glycine cleavage system H protein: gcvH (LIF_A0304).
* Demethylmenaquinol <=> Menaquinol. Demethylmenaquinol + S-Adenosyl-L-methionine <=> Menaquinol + S-Adenosyl-L-homocysteine (R09736, EC 2.1.1.163). Catalysed by demethylmenaquinone methyltransferase / 2-methoxy-6-polyprenyl-1,4-benzoquinol methylase: ubiE (LIF_B173).
* 4-Hydroxybenzoate + all-trans-Polyprenyl diphosphate <=> 4-Hydroxy-3-polyprenylbenzoate. all-trans-Polyprenyl diphosphate + 4-Hydroxybenzoate <=> 4-Hydroxy-3-polyprenylbenzoate + Diphosphate (R05000, EC 2.5.1.39). Catalysed by 4-hydroxybenzoate polyprenyltransferase: ubiA (LIF_A1906).
* 4-Hydroxy-3-polyprenylbenzoate <=> 2-Polyprenylphenol. 2-Polyprenylphenol + CO2 <=> 4-Hydroxy-3-polyprenylbenzoate (R04985, EC 4.1.1.98). Catalysed by flavin prenyltransferase: ubiX.
* 2-Methoxy-6-all-trans-polyprenyl-1,4-benzoquinol <=> 5-Methoxy-2-methyl-3-(all-trans-polyprenyl)benzene-1,4-diol. S-Adenosyl-L-methionine + 2-Methoxy-6-all-trans-polyprenyl-1,4-benzoquinol <=> S-Adenosyl-L-homocysteine + 5-Methoxy-2-methyl-3-(all-trans-polyprenyl)benzene-1,4-diol (R09737, EC 2.1.1.201). Catalysed by demethylmenaquinone methyltransferase / 2-methoxy-6-polyprenyl-1,4-benzoquinol methylase: ubiE.
* 3,4-Dihydroxy-L-phenylalanine <=> 4,5-seco-Dopa. 3,4-Dihydroxy-L-phenylalanine + Oxygen <=> 4,5-seco-Dopa (R08836, EC 1.13.11.-). Catalysed by 4,5-DOPA dioxygenase extradiol: LIF_A2882.
* D-Fructose 6-phosphate <=> D-Mannose 6-phosphate. D-Mannose 6-phosphate <=> D-Fructose 6-phosphate (R00772, EC 5.3.1.8). Catalysed by mannose-6-phosphate isomerase: manA (LIF_A0536).
* D-Mannose 6-phosphate <=> D-Mannose 1-phosphate (R01818, EC 5.4.2.8). Catalysed by phosphomannomutase: manB (LIF_A3042).
* D-Mannose 1-phosphate <=> GDP-mannose. GTP + D-Mannose 1-phosphate <=> Diphosphate + GDP-mannose (R00885, EC 2.7.7.13). Catalysed by mannose-1-phosphate guanylyltransferase: gcd1 (LIF_A1268); mannose-1-phosphate guanylyltransferase: manC (LIF_A1222).
* Anthraniloyl-CoA <=> 2-Methylquinolin-4-ol. Anthraniloyl-CoA + 2 Malonyl-CoA <=> 2-Methylquinolin-4-ol + 3 CO2 + 3 CoA (R12049, EC 2.3.1.-). Catalysed by acyl carrier protein: acpP (LIF_B066).
* Indoleglycerol phosphate <=> Indole. Indoleglycerol phosphate <=> Indole + D-Glyceraldehyde 3-phosphate (R02340, EC 4.2.1.20). Catalysed by tryptophan synthase alpha chain: trpA; tryptophan synthase beta chain: trpB.

Name of this pathway: Biosynthesis of secondary metabolites - Leptospira interrogans serovar Lai IPAV
KEGG pathway lie01110
Class: Pathway map
